One subsystem of Path2Models BMID000000140681, a genome-scale metabolic model of Bacillus cereus (strain 03BB102): 4 reactions and 7 genes.
The model assigns no subsystems; reactions are grouped by the KEGG pathway of their KEGG reaction, so a group may be only a fragment of its pathway. Arrows are two-way because the pipeline did not curate directions.

1. alpha-Pinene dehydrogenase, EC 1.14.-.-
   H2O + Myrtenol + an oxidized electron acceptor ⇌ AH2 + dioxygen + alpha-pinene  (intracellular)
   Genes: BCA_2718 or BCA_2723 or BCA_3206

2. alpha-Pinene monooxygenase, EC 1.14.-.-
   H2O + pinocarveol ⇌ 2 H(+) + dioxygen + alpha-pinene + 2 e(-)  (intracellular)
   Genes: BCA_2718 or BCA_2723 or BCA_3206

3. Aldehyde:NAD+ oxidoreductase, EC 1.2.1.3
   H2O + perillyl aldehyde + NAD(+) ⇌ 2 H(+) + NADH(2-) + perillate  (intracellular)
   Genes: BCA_1336 or BCA_2912 or BCA_3648

4. 2,6-Dimethyl-5-methylene-3-oxo-heptanoyl-CoA C-acetyltransferase, EC 2.3.1.-
   CoA + 2,6-Dimethyl-5-methylene-3-oxo-heptanoyl-CoA ⇌ propionyl-CoA(4-) + 3-Isopropylbut-3-enoyl-CoA  (intracellular)
   Genes: BCA_1402

Subsystem: Limonene and pinene degradation